A KEGG organism pathway
Organism: Rhodococcus sp. WB9 (Prokaryotes > Bacteria > Actinomycetota > Rhodococcus)
Genes are placed on KEGG's reference pathway by orthology. The organism may not use every step.

Reactions:
L-Glutamate => L-Glutamyl 5-phosphate. ATP + L-Glutamate <=> ADP + L-Glutamyl 5-phosphate (R00239, EC 2.7.2.11). Catalysed by glutamate 5-kinase: FND50_24525.
L-Glutamyl 5-phosphate => L-Glutamate 5-semialdehyde. L-Glutamate 5-semialdehyde + Orthophosphate + NADP+ <=> L-Glutamyl 5-phosphate + NADPH + H+ (R03313, EC 1.2.1.41). Catalysed by glutamate-5-semialdehyde dehydrogenase: FND50_24475.

Name of this pathway: Carbapenem biosynthesis - Rhodococcus sp. WB9
KEGG pathway rhwb00332
Class: Metabolism > Biosynthesis of other secondary metabolites
